One subsystem of Path2Models BMID000000141626, a genome-scale metabolic model of Halopiger xanaduensis (strain DSM 18323 / JCM 14033 / SH-6): 3 reactions and 3 genes.
The model assigns no subsystems; reactions are grouped by the KEGG pathway of their KEGG reaction, so a group may be only a fragment of its pathway. Arrows are two-way because the pipeline did not curate directions.

1. L-Valine:2-oxoglutarate aminotransferase, EC 2.6.1.42, 2.6.1.6
   3-methyl-2-oxobutanoate + L-glutamate ⇌ L-valine zwitterion + 2-oxoglutarate  (intracellular)
   Genes: HALXA_RS07880 or HALXA_RS16150 or MetaCyc_GIXL_1632_MONOMER

2. L-Isoleucine:2-oxoglutarate aminotransferase, EC 2.6.1.42, 2.6.1.67
   2-oxoglutarate + L-isoleucine zwitterion ⇌ (S)-3-methyl-2-oxovalerate + L-glutamate  (intracellular)
   Genes: HALXA_RS07880 or HALXA_RS16150 or MetaCyc_GIXL_1632_MONOMER

3. L-Leucine:2-oxoglutarate aminotransferase, EC 2.6.1.42, 2.6.1.6, 2.6.1.67
   4-methyl-2-oxopentanoate + L-glutamate ⇌ L-leucine zwitterion + 2-oxoglutarate  (intracellular)
   Genes: HALXA_RS07880 or HALXA_RS16150 or MetaCyc_GIXL_1632_MONOMER

Genes: HALXA_RS07880, HALXA_RS16150, MetaCyc_GIXL_1632_MONOMER

Subsystem: Glucosinolate biosynthesis